# Cardiolipin Biosynthesis CL(16:0/18:2(9Z,12Z)/18:3(9Z,12Z,15Z)/20:4(8Z,11Z,14Z,17Z)) (SMP0098571, PW099594)

Organism: Drosophila melanogaster
Category: Metabolite Pathway / Metabolic

## Reactions
1. NADH + Dihydroxyacetone phosphate + Hydrogen Ion => NAD + Glycerol 3-phosphate; enzyme: Glycerol-3-phosphate dehydrogenase [NAD(+)], cytoplasmic (Gpdh)
2. Palmityl-CoA + Glycerol 3-phosphate => Coenzyme A + LPA(16:0/0:0); enzyme: BcDNA.GH07066 (mino)
3. Linoleoyl-CoA + LPA(16:0/0:0) => Coenzyme A + PA(16:0/18:2(9Z,12Z)); enzyme: 1-acyl-sn-glycerol-3-phosphate acyltransferase (Agpat1)
4. Transport: PA(16:0/18:2(9Z,12Z)) [Mitochondrial Outer Membrane] => PA(16:0/18:2(9Z,12Z)) [Mitochondrial Inner Membrane]
5. Cytidine triphosphate + PA(16:0/18:2(9Z,12Z)) => CDP-DG(16:0/18:2(9Z,12Z)) + Pyrophosphate; enzyme: Phosphatidate cytidylyltransferase (CdsA-RA); EC 2.7.7.41
6. CDP-DG(16:0/18:2(9Z,12Z)) + Glycerol 3-phosphate => Cytidine monophosphate + PGP(16:0/18:2(9Z,12Z)); enzyme: CDP-diacylglycerol--glycerol-3-phosphate 3-phosphatidyltransferase (PL D); EC 2.7.8.5
7. Water + PGP(16:0/18:2(9Z,12Z)) => PG(16:0/18:2(9Z,12Z)) + Phosphate; enzyme: Phosphatidylglycerophosphatase and protein-tyrosine phosphatase 1 (PTPMT1)
8. CDP-DG(18:3(9Z,12Z,15Z)/20:4(8Z,11Z,14Z,17Z)) + PG(16:0/18:2(9Z,12Z)) => Cytidine monophosphate + CL(16:0/18:2(9Z,12Z)/18:3(9Z,12Z,15Z)/20:4(8Z,11Z,14Z,17Z)); enzyme: Probable cardiolipin synthase (CMP-forming) (CLS)

## Linked pathways
Glycolysis via Dihydroxyacetone phosphate

## Proteins
Phosphatidate cytidylyltransferase (CdsA-RA, B6IDT4); BcDNA.GH07066 (mino, Q9Y137); 1-acyl-sn-glycerol-3-phosphate acyltransferase (Agpat1, Q9VYJ4); Glycerol-3-phosphate dehydrogenase [NAD(+)], cytoplasmic (Gpdh, Q9VML0); CDP-diacylglycerol--glycerol-3-phosphate 3-phosphatidyltransferase (PL D, Q9VE36); Phosphatidylglycerophosphatase and protein-tyrosine phosphatase 1 (PTPMT1, Q9VCI6); Probable cardiolipin synthase (CMP-forming) (CLS, Q9VBN4)

## Metabolites
CDP-DG(16:0/18:2(9Z,12Z)); CDP-DG(18:3(9Z,12Z,15Z)/20:4(8Z,11Z,14Z,17Z)); CL(16:0/18:2(9Z,12Z)/18:3(9Z,12Z,15Z)/20:4(8Z,11Z,14Z,17Z)); Coenzyme A; Cytidine monophosphate; Cytidine triphosphate; Dihydroxyacetone phosphate; Glycerol 3-phosphate; Hydrogen Ion; LPA(16:0/0:0); Linoleoyl-CoA; NAD; NADH; PA(16:0/18:2(9Z,12Z)); PG(16:0/18:2(9Z,12Z)); PGP(16:0/18:2(9Z,12Z)); Palmityl-CoA; Phosphate; Pyrophosphate; Water

## Summary
Cardiolipin (CL) is an important component of the inner mitochondrial membrane where it constitutes about 20% of the total lipid composition. It is essential for the optimal function of numerous enzymes that are involved in mitochondrial energy metabolism (Wikipedia). Cardiolipin biosynthesis occurs mainly in the mitochondria, but there also exists an alternative synthesis route for CDP-diacylglycerol that takes place in the endoplasmic reticulum. This second route may supplement this pathway. All membrane-localized enzymes are coloured dark green in the image. First, dihydroxyacetone phosphate (or glycerone phosphate) from glycolysis is used by the cytosolic enzyme glycerol-3-phosphate dehydrogenase [NAD(+)] to synthesize sn-glycerol 3-phosphate. Second, the mitochondrial outer membrane enzyme glycerol-3-phosphate acyltransferase esterifies an acyl-group to the sn-1 position of sn-glycerol 3-phosphate to form 1-acyl-sn-glycerol 3-phosphate (lysophosphatidic acid or LPA). Third, the enzyme 1-acyl-sn-glycerol-3-phosphate acyltransferase converts LPA into phosphatidic acid (PA or 1,2-diacyl-sn-glycerol 3-phosphate) by esterifying an acyl-group to the sn-2 position of the glycerol backbone. PA is then transferred to the inner mitochondrial membrane to continue cardiolipin synthesis. Fourth, magnesium-dependent phosphatidate cytidylyltransferase catalyzes the conversion of PA into CDP-diacylglycerol. Fifth, CDP-diacylglycerol--glycerol-3-phosphate 3-phosphatidyltransferase synthesizes phosphatidylglycerophosphate (PGP). Sixth, phosphatidylglycerophosphatase and protein-tyrosine phosphatase dephosphorylates PGP to form phosphatidylglycerol (PG). Last, cardiolipin synthase catalyzes the synthesis of cardiolipin by transferring a phosphatidyl group from a second CDP-diacylglycerol to PG. It requires a divalent metal cation cofactor.

## References
PMID 21676256, PMID 22409430, PMID 21985965, PMID 10731132, PMID 12537568, PMID 12537572